Pyrimidine catabolism in Lachnobacterium bovis DSM 14045
Subsystem of AGORA2 Lachnobacterium bovis DSM 14045, a genome-scale metabolic model of Lachnobacterium bovis DSM 14045, version 2.01. It holds 7 reactions and 5 genes.
Reactions are grouped by the subsystem they have in other AGORA2 strains.

- dCMP + H2O + H+ <=> dUMP + Ammonium in the cytoplasm. DCMP Deaminase (EC 3.5.4.12), encoded by BLV79_RS02300. Rhea 22927; KEGG R01663; MetaNetX MNXR97185.
- Deoxycytidine + H2O + H+ => Deoxyuridine + Ammonium in the cytoplasm. Deoxycytidine Deaminase (EC 3.5.4.5), encoded by BLV79_RS01030. Rhea 13436; KEGG R02485; MetaNetX MNXR97207.
- dUTP + H2O => dUMP + H+ + Diphosphate in the cytoplasm. DUTP Diphosphatase (EC 3.6.1.-, 3.6.1.23, 3.6.1.9), encoded by BLV79_RS03255. Rhea 10251; KEGG R02100; MetaNetX MNXR97822.
- H2O + P1,P4-Bis(5-uridyl) tetraphosphate; UppppU <=> 2 H+ + UMP + UTP in the cytoplasm. P1,P4-Bis(5-nucleosyl)-tetraphosphate nucleotidohydrolase (EC 3.6.1.17), encoded by BLV79_RS08000. MetaNetX MNXR73713.
- Cytidine + H2O + H+ => Ammonium + Uridine in the cytoplasm. Cytidine Deaminase (EC 3.5.4.5), encoded by BLV79_RS01030. Rhea 16072; KEGG R01878; MetaNetX MNXR97039.
- phosphate + Uridine <=> alpha-D-Ribose 1-phosphate + uracil in the cytoplasm. Pyrimidine-Nucleoside Phosphorylase (Uracil) (EC 2.4.2.2, 2.4.2.3), encoded by BLV79_RS00925. Rhea 24391; KEGG R01876; MetaNetX MNXR103377.
- cytosine + alpha-D-Ribose 1-phosphate <=> Cytidine + phosphate in the cytoplasm. pyrimidine nucleoside phosphorylase cytosine (EC 2.4.2.2), encoded by BLV79_RS00925. MetaNetX MNXR4547.